# Cardiolipin Biosynthesis CL(20:5(5Z,8Z,11Z,14Z,17Z)/20:4(5Z,8Z,11Z,14Z)/20:2(11Z,14Z)/20:2(11Z,14Z)) (SMP0250755)

Organism: Homo sapiens
Category: Metabolite Pathway / Metabolic

## Description
Cardiolipin (CL) is an important component of the inner mitochondrial membrane where it constitutes about 20% of the total lipid composition. It is essential for the optimal function of numerous enzymes that are involved in mitochondrial energy metabolism (Wikipedia). Cardiolipin biosynthesis occurs mainly in the mitochondria, but there also exists an alternative synthesis route for CDP-diacylglycerol that takes place in the endoplasmic reticulum. This second route may supplement this pathway. All membrane-localized enzymes are coloured dark green in the image. First, dihydroxyacetone phosphate (or glycerone phosphate) from glycolysis is used by the cytosolic enzyme glycerol-3-phosphate dehydrogenase [NAD(+)] to synthesize sn-glycerol 3-phosphate. Second, the mitochondrial outer membrane enzyme glycerol-3-phosphate acyltransferase esterifies an acyl-group to the sn-1 position of sn-glycerol 3-phosphate to form 1-acyl-sn-glycerol 3-phosphate (lysophosphatidic acid or LPA). Third, the enzyme 1-acyl-sn-glycerol-3-phosphate acyltransferase converts LPA into phosphatidic acid (PA or 1,2-diacyl-sn-glycerol 3-phosphate) by esterifying an acyl-group to the sn-2 position of the glycerol backbone. PA is then transferred to the inner mitochondrial membrane to continue cardiolipin synthesis. Fourth, magnesium-dependent phosphatidate cytidylyltransferase catalyzes the conversion of PA into CDP-diacylglycerol. Fifth, CDP-diacylglycerol--glycerol-3-phosphate 3-phosphatidyltransferase synthesizes phosphatidylglycerophosphate (PGP). Sixth, phosphatidylglycerophosphatase and protein-tyrosine phosphatase dephosphorylates PGP to form phosphatidylglycerol (PG). Last, cardiolipin synthase catalyzes the synthesis of cardiolipin by transferring a phosphatidyl group from a second CDP-diacylglycerol to PG. It requires a divalent metal cation cofactor.

## Reactions among these elements
1. Dihydroxyacetone phosphate + NADH => Glycerol 3-phosphate + NAD; enzyme: Glycerol-3-phosphate dehydrogenase [NAD(+)], cytoplasmic (GPD1)
2. Eicosapentaenoyl-CoA + Glycerol 3-phosphate => Coenzyme A + LysoPA(20:5(5Z,8Z,11Z,14Z,17Z)/0:0); enzyme: Glycerol-3-phosphate acyltransferase (GPAM)

## Proteins
Glycerol-3-phosphate dehydrogenase [NAD(+)], cytoplasmic (GPD1, P21695); 1-Acyl-sn-glycerol-3-phosphate acyltransferase epsilon (AGPAT5, Q9NUQ2); Phosphatidate cytidylyltransferase 2 (CDS2, O95674); CDP-diacylglycerol--glycerol-3-phosphate 3-phosphatidyltransferase, mitochondrial (PGS1, Q32NB8); Phosphatidylglycerophosphatase and protein-tyrosine phosphatase 1 (PTPMT1, Q8WUK0); Cardiolipin synthase (CRLS1, Q9UJA2); Glycerol-3-phosphate acyltransferase

## Genes in the diagram
GPAM

## Metabolites
Arachidonyl-CoA; Coenzyme A; Cytidine monophosphate; Cytidine triphosphate; Dihydroxyacetone phosphate; Eicosapentaenoyl-CoA; Glycerol 3-phosphate; Hydrogen Ion; LysoPA(20:5(5Z,8Z,11Z,14Z,17Z)/0:0); NAD; NADH; PA(20:5(5Z,8Z,11Z,14Z,17Z)/20:4(5Z,8Z,11Z,14Z)); PG(16:0/16:0); Phosphate; Pyrophosphate; Water

## References
PMID 16678169, PMID 21173190, PMID 22409430, PMID 18238778, PMID 24549054, PMID 7772607, PMID 14702039, PMID 17974005